One subsystem of 1206734.4 (emmamglass/ProbioticsAndWomensHealth), a genome-scale metabolic model of Nocardia paucivorans NBRC 100373: 6 reactions and 12 genes.
The model file names no subsystems; reactions are grouped by the subsystem or pathway that their identifiers have in BiGG, VMH, KEGG or MetaCyc, so a group may be only a fragment of its pathway.
Gene identifiers with a prefix, such as ssk:SSUD12_1671, appear to be sequence matches in KEGG and can belong to other species.

1. Undecaprenyl-diphosphate phosphohydrolase, EC 3.6.1.27
   Bactoprenyl diphosphate + H2O → Undecaprenylphosphate + Phosphate + 2 H+  (cytosol)
   Genes: ssk:SSUD12_1671 or cmb:CSW64_04910 or nno:NONO_c12290 or pbh:AAW51_0295 or ncy:NOCYR_2771

2. Udpmurac(Oyl-L-Ala-D-Gamma-Glu-L-Lys-D-Ala-D-Ala):Undecaprenyl-Phosphate Phospho-N-Acetylmuramoyl-Pentapeptide-Transferase, EC 2.7.8.13
   UDPMurAc(oyl-L-Ala-D-gamma-Glu-L-Lys-D-Ala-D-Ala) + Undecaprenylphosphate ⇌ MurAc(oyl-L-Ala-D-gamma-Glu-L-Lys-D-Ala-D-Ala)-diphospho- undecaprenol + UMP  (cytosol)
   Genes: ncy:NOCYR_1871

3. Udp-N-Acetylmuramoyl-L-Alanyl-Gamma-D-Glutamyl-Meso-2,6-Diaminopimeloyl-D-Alanyl-D-Alanine:Undecaprenyl-Phosphate Phospho-N-Acetylmuramoyl-Pentapeptide-Transferase, EC 2.7.8.13
   UDP-N-acetylmuramoyl-L-alanyl-D-glutamyl-6-carboxy-L-lysyl-D-alanyl- D-alanine + Undecaprenylphosphate ⇌ UMP + Undecaprenyl-diphospho-N-acetylmuramoyl-L-alanyl-D-glutamyl-meso-2-6-diaminopimeloyl-D-alanyl-D-alanine  (cytosol)
   Genes: ncy:NOCYR_1871

4. Udp-N-Acetyl-D-Glucosamine:Undecaprenyl-Diphospho-N-Acetylmuramoyl-L-Alanyl-Gamma-D-Glutamyl-Meso-2,6-Diaminopimeloyl-D-Alanyl-D-Alanine 4-Beta-N-Acetylglucosaminlytransferase, EC 2.4.1.227
   Undecaprenyl-diphospho-N-acetylmuramoyl-L-alanyl-D-glutamyl-meso-2-6-diaminopimeloyl-D-alanyl-D-alanine + UDP-N-acetylglucosamine ⇌ Undecaprenyl-diphospho-N-acetylmuramoyl--N-acetylglucosamine-L-ala-D-glu-meso-2-6-diaminopimeloyl-D-ala-D-ala + UDP  (cytosol)
   Genes: lxy:O159_16300 or noz:DMB37_32305

5. Udp-N-Acetyl-D-Glucosamine:N-Acetyl-Alpha-D-Muramyl(Oyl-L-Ala-Gamma-D-Glu-L-Lys-D-Ala-D-Ala)-Diphosphoundecaprenol 4-Beta-N-Acetylglucosaminlytransferase, EC 2.4.1.227
   MurAc(oyl-L-Ala-D-gamma-Glu-L-Lys-D-Ala-D-Ala)-diphospho- undecaprenol + UDP-N-acetylglucosamine ⇌ Undecaprenyl-diphospho-N-acetylmuramoyl-(N-acetylglucosamine)-L-alanyl-gamma-D-glutamyl-L-lysyl-D-alanyl-D-alanine + UDP  (cytosol)
   Genes: lxy:O159_16300 or noz:DMB37_32305

6. Udp-N-Acetylmuramoyl-L-Alanyl-D-Glutamyl-L-Lysine:Alanyl-D-Alanine Ligase (Adp-Forming), EC 6.3.2.10
   UDP-N-acetylmuramoyl-L-alanyl-D-glutamyl-L-lysine + ATP + Ala-Ala ⇌ UDP-N-acetylmuramoyl-L-alanyl-D-glutamyl-L-lysyl-D-alanyl-D-alanine + ADP + Phosphate + H+  (cytosol)
   Genes: nfr:ERS450000_02351 or hmo:HM1_1592 or slac:SKTS_14590 or halk:CUU95_12670

Genes: ssk:SSUD12_1671, cmb:CSW64_04910, nno:NONO_c12290, pbh:AAW51_0295, ncy:NOCYR_2771, lxy:O159_16300, noz:DMB37_32305, ncy:NOCYR_1871, nfr:ERS450000_02351, hmo:HM1_1592, slac:SKTS_14590, halk:CUU95_12670

Subsystem: Peptidoglycan biosynthesis